# Cardiolipin Biosynthesis CL(i-16:0/17:0/17:0/a-21:0) (PW323553)

Organism: Mus musculus
Category: Metabolic
Propagated by homology from PW239558

## Description
Cardiolipin (CL) is an important component of the inner mitochondrial membrane where it constitutes about 20% of the total lipid composition. It is essential for the optimal function of numerous enzymes that are involved in mitochondrial energy metabolism (Wikipedia). Cardiolipin biosynthesis occurs mainly in the mitochondria, but there also exists an alternative synthesis route for CDP-diacylglycerol that takes place in the endoplasmic reticulum. This second route may supplement this pathway. All membrane-localized enzymes are coloured dark green in the image. First, dihydroxyacetone phosphate (or glycerone phosphate) from glycolysis is used by the cytosolic enzyme glycerol-3-phosphate dehydrogenase [NAD(+)] to synthesize sn-glycerol 3-phosphate. Second, the mitochondrial outer membrane enzyme glycerol-3-phosphate acyltransferase esterifies an acyl-group to the sn-1 position of sn-glycerol 3-phosphate to form 1-acyl-sn-glycerol 3-phosphate (lysophosphatidic acid or LPA). Third, the enzyme 1-acyl-sn-glycerol-3-phosphate acyltransferase converts LPA into phosphatidic acid (PA or 1,2-diacyl-sn-glycerol 3-phosphate) by esterifying an acyl-group to the sn-2 position of the glycerol backbone. PA is then transferred to the inner mitochondrial membrane to continue cardiolipin synthesis. Fourth, magnesium-dependent phosphatidate cytidylyltransferase catalyzes the conversion of PA into CDP-diacylglycerol. Fifth, CDP-diacylglycerol--glycerol-3-phosphate 3-phosphatidyltransferase synthesizes phosphatidylglycerophosphate (PGP). Sixth, phosphatidylglycerophosphatase and protein-tyrosine phosphatase dephosphorylates PGP to form phosphatidylglycerol (PG). Last, cardiolipin synthase catalyzes the synthesis of cardiolipin by transferring a phosphatidyl group from a second CDP-diacylglycerol to PG. It requires a divalent metal cation cofactor.

## Reactions among these elements
1. Dihydroxyacetone phosphate + NADH => Glycerol 3-phosphate + NAD; enzyme: Glycerol-3-phosphate dehydrogenase [NAD(+)], cytoplasmic (Gpd1)

## Proteins
Glycerol-3-phosphate dehydrogenase [NAD(+)], cytoplasmic (Gpd1, P13707); Glycerol-3-phosphate dehydrogenase [NAD(+)], cytoplasmic (Gpd1, Q5DTS5); 1-Acyl-sn-glycerol-3-phosphate acyltransferase epsilon (Agpat5, Q9D1E8); 1-acyl-sn-glycerol-3-phosphate acyltransferase epsilon (Agpat5, Q8CGN6); Phosphatidate cytidylyltransferase 2 (Cds2, Q99L43); Phosphatidate cytidylyltransferase 2 (Cds2, Q6NSU1); CDP-diacylglycerol--glycerol-3-phosphate 3-phosphatidyltransferase, mitochondrial (Pgs1, Q8BHF7); CDP-diacylglycerol--glycerol-3-phosphate 3-phosphatidyltransferase, mitochondrial (Pgs1, Q8R4R7); Phosphatidylglycerophosphatase and protein-tyrosine phosphatase 1 (Ptpmt1, Q66GT5); Phosphatidylglycerophosphatase and protein-tyrosine phosphatase 1 (Ptpmt1, Q9D622); Glycerol-3-phosphate acyltransferase; Cardiolipin synthase

## Genes in the diagram
Gpam, Crls1

## Metabolites
Coenzyme A; Cytidine monophosphate; Cytidine triphosphate; Dihydroxyacetone phosphate; Glycerol 3-phosphate; Heptadecanoyl-CoA; Hydrogen Ion; Isohexadecanoyl-CoA; NAD; NADH; PG(16:0/16:0); Phosphate; Pyrophosphate; Water